Pathway: Metabolic pathways - Streptomyces sp. RPA4-2 (part 7 of 9)
KEGG pathway srpz01100
Organism: Streptomyces sp. RPA4-2 (Prokaryotes > Bacteria > Actinomycetota > Streptomyces)
Projected from a reference pathway through KEGG orthologs, so not all of it need apply to this organism.

Further reactions
- GTP <=> Guanosine 3'-diphosphate 5'-triphosphate. ATP + GTP <=> AMP + Guanosine 3'-diphosphate 5'-triphosphate (R00429, EC 2.7.6.5). Catalysed by GTP diphosphokinase / guanosine-3',5'-bis(diphosphate) 3'-diphosphatase: HEP85_08285, HEP85_29445.
- Guanosine 3'-diphosphate 5'-triphosphate <=> Guanosine 3',5'-bis(diphosphate). Guanosine 3'-diphosphate 5'-triphosphate + H2O <=> Guanosine 3',5'-bis(diphosphate) + Orthophosphate (R03409, EC 3.6.1.11, 3.6.1.40). Catalysed by exopolyphosphatase / guanosine-5'-triphosphate,3'-diphosphate pyrophosphatase: HEP85_17125, HEP85_42885.
- Guanosine 3',5'-bis(diphosphate) <=> GDP. Guanosine 3',5'-bis(diphosphate) + H2O <=> GDP + Diphosphate (R00336, EC 3.1.7.2). Catalysed by GTP diphosphokinase / guanosine-3',5'-bis(diphosphate) 3'-diphosphatase: HEP85_08285, HEP85_29445.
- GDP <=> GTP. GTP + Pyruvate <=> GDP + Phosphoenolpyruvate (R00430, EC 2.7.1.40). Catalysed by pyruvate kinase: pyk.
- GTP <=> 3',5'-Cyclic GMP. GTP <=> 3',5'-Cyclic GMP + Diphosphate (R00434, EC 4.6.1.1). Catalysed by adenylate cyclase: HEP85_25180.
- Guanine <=> GMP. GMP + Diphosphate <=> Guanine + 5-Phospho-alpha-D-ribose 1-diphosphate (R01229, EC 2.4.2.8). Catalysed by hypoxanthine phosphoribosyltransferase: hpt (HEP85_22690).
- Xanthine <=> Xanthosine 5'-phosphate. Xanthosine 5'-phosphate + Diphosphate <=> Xanthine + 5-Phospho-alpha-D-ribose 1-diphosphate (R02142, EC 2.4.2.8). Catalysed by hypoxanthine phosphoribosyltransferase: hpt.
- Xanthosine 5'-phosphate <=> Xanthosine. Xanthosine 5'-phosphate + H2O <=> Xanthosine + Orthophosphate (R02719, EC 3.1.3.5). Catalysed by 5'-nucleotidase: HEP85_19315, HEP85_28770; 5'-nucleotidase: HEP85_15770.
- Xanthosine <=> Xanthine. Xanthosine + Orthophosphate <=> Xanthine + alpha-D-Ribose 1-phosphate (R02297, EC 2.4.2.1). Catalysed by purine-nucleoside phosphorylase: HEP85_25125.
- dGTP <=> dGMP. dGTP + H2O <=> dGMP + Diphosphate (R01855, EC 3.6.1.-). Catalysed by XTP/dITP diphosphohydrolase: rdgB (HEP85_16040).
- dGTP <=> Deoxyguanosine. dGTP + H2O <=> Deoxyguanosine + Triphosphate (R01856, EC 3.1.5.1). Catalysed by dGTPase: HEP85_13660.
- Deoxyguanosine <=> dGMP. dGMP + H2O <=> Deoxyguanosine + Orthophosphate (R01968, EC 3.1.3.5). Catalysed by 5'-nucleotidase: HEP85_19315, HEP85_28770; 5'-nucleotidase: HEP85_15770.
- Deoxyguanosine <=> Guanine. Deoxyguanosine + Orthophosphate <=> Guanine + 2-Deoxy-D-ribose 1-phosphate (R01969, EC 2.4.2.1). Catalysed by purine-nucleoside phosphorylase: HEP85_25125.
- Tetrahydrofolate <=> 10-Formyltetrahydrofolate. 10-Formyltetrahydrofolate + H2O <=> Formate + Tetrahydrofolate (R00944, EC 3.5.1.10). Catalysed by formyltetrahydrofolate deformylase: purU (HEP85_18295), purU (HEP85_37275).
- Folinic acid <=> 5,10-Methenyltetrahydrofolate. ATP + Folinic acid + H+ <=> ADP + Orthophosphate + 5,10-Methenyltetrahydrofolate (R02301, EC 6.3.3.2). Catalysed by 5-formyltetrahydrofolate cyclo-ligase: HEP85_17710.
- Tetrahydrofolate <=> 10-Formyltetrahydrofolate. L-Methionyl-tRNA + 10-Formyltetrahydrofolate <=> Tetrahydrofolate + N-Formylmethionyl-tRNA (R03940, EC 2.1.2.9). Catalysed by methionyl-tRNA formyltransferase: fmt (HEP85_08090).
- Tetrahydrofolate <=> 5,10-Methenyltetrahydrofolate. 5'-Phosphoribosylglycinamide + 5,10-Methenyltetrahydrofolate + H2O <=> 5'-Phosphoribosyl-N-formylglycinamide + Tetrahydrofolate (R04326, EC 2.1.2.2). Catalysed by phosphoribosylglycinamide formyltransferase 1: purN.
- Thiosulfate <=> Sulfite. Thiosulfate + Cyanide ion <=> Sulfite + Thiocyanate (R01931, EC 2.8.1.1). Catalysed by thiosulfate/3-mercaptopyruvate sulfurtransferase: HEP85_19230, HEP85_29750.
- Adenylyl sulfate <=> P1,P4-Bis(5'-adenosyl)tetraphosphate. Adenylyl sulfate + ATP <=> Sulfate + P1,P4-Bis(5'-adenosyl)tetraphosphate (R01618, EC 2.7.7.53). Catalysed by ATP adenylyltransferase: HEP85_08370.
- AMP <=> Adenosine. ATP + Adenosine <=> ADP + AMP (R00185, EC 2.7.1.20). Catalysed by adenosine kinase: HEP85_12045.
- Adenosine <=> Adenine. Adenosine + Orthophosphate <=> Adenine + alpha-D-Ribose 1-phosphate (R01561, EC 2.4.2.1). Catalysed by purine-nucleoside phosphorylase: HEP85_25125; purine-nucleoside/S-methyl-5'-thioadenosine phosphorylase / adenosine deaminase: pgeF.
- AMP <=> Adenine. AMP + Diphosphate <=> Adenine + 5-Phospho-alpha-D-ribose 1-diphosphate (R00190, EC 2.4.2.7). Catalysed by adenine phosphoribosyltransferase: HEP85_08290.
- P1,P4-Bis(5'-adenosyl)tetraphosphate <=> ADP. ADP + ATP <=> Orthophosphate + P1,P4-Bis(5'-adenosyl)tetraphosphate (R00126, EC 2.7.7.53). Catalysed by ATP adenylyltransferase: HEP85_08370.
- ATP <=> 3',5'-Cyclic AMP. ATP <=> 3',5'-Cyclic AMP + Diphosphate (R00089, EC 4.6.1.1). Catalysed by adenylate cyclase: HEP85_25180.
- dATP <=> dADP. dATP + Pyruvate <=> dADP + Phosphoenolpyruvate (R01138, EC 2.7.1.40). Catalysed by pyruvate kinase: pyk.
- dADP <=> dAMP. ATP + dAMP <=> ADP + dADP (R01547, EC 2.7.4.3). Catalysed by adenylate kinase: HEP85_24065.
- dAMP <=> Deoxyadenosine. dAMP + H2O <=> Deoxyadenosine + Orthophosphate (R02088, EC 3.1.3.5). Catalysed by 5'-nucleotidase: HEP85_19315, HEP85_28770; 5'-nucleotidase: HEP85_15770.
- Deoxyadenosine <=> Deoxyinosine. Deoxyadenosine + H2O <=> Deoxyinosine + Ammonia (R02556, EC 3.5.4.4). Catalysed by adenosine deaminase: HEP85_04045, HEP85_23795, HEP85_25045.
- Deoxyadenosine <=> Adenine. Deoxyadenosine + Orthophosphate <=> Adenine + 2-Deoxy-D-ribose 1-phosphate (R02557, EC 2.4.2.1). Catalysed by purine-nucleoside phosphorylase: HEP85_25125.
- Dimethyl sulfone <=> Methanesulfonic acid. Dimethyl sulfone + 2 Reduced FMN + 2 Oxygen <=> Methanesulfonic acid + Formaldehyde + 2 FMN + 2 H2O (R10203, EC 1.14.14.35). Catalysed by dimethylsulfone monooxygenase: sfnG (HEP85_04120).
- Methanesulfonic acid <=> Sulfite. Methanesulfonic acid + Reduced FMN + Oxygen <=> FMN + Sulfite + H2O + Formaldehyde (R10206, EC 1.14.14.34, 1.14.14.5). Catalysed by FMN reductase: ssuE (HEP85_04115), HEP85_23170, HEP85_43150; alkanesulfonate monooxygenase: HEP85_04105, HEP85_06290.
- L-Methionine <=> Methanethiol. L-Methionine + H2O <=> Methanethiol + Ammonia + 2-Oxobutanoate (R00654, EC 4.4.1.11). Catalysed by methionine-gamma-lyase: HEP85_07155.
- Cob(I)yrinate a,c diamide <=> Adenosyl cobyrinate a,c diamide. Cob(I)yrinate a,c diamide + ATP <=> Adenosyl cobyrinate a,c diamide + Triphosphate (R05220, EC 2.5.1.17). Catalysed by cob(I)alamin adenosyltransferase: HEP85_27440; cob(I)alamin adenosyltransferase: cobO.
- 1-(5'-Phosphoribosyl)-5-amino-4-imidazolecarboxamide <=> 5-Amino-4-imidazolecarboxyamide. 1-(5'-Phosphoribosyl)-5-amino-4-imidazolecarboxamide + Diphosphate <=> 5-Amino-4-imidazolecarboxyamide + 5-Phospho-alpha-D-ribose 1-diphosphate (R04378, EC 2.4.2.7). Catalysed by adenine phosphoribosyltransferase: HEP85_08290.
- Inosine <=> Hypoxanthine. Inosine + H2O <=> Hypoxanthine + D-Ribose (R01770, EC 3.2.2.2). Catalysed by inosine/uridine nucleosidase: HEP85_14860.
- Hypoxanthine <=> Adenine. Adenine + H2O <=> Hypoxanthine + Ammonia (R01244, EC 3.5.4.2). Catalysed by adenine deaminase: HEP85_13990.
- Hypoxanthine <=> Deoxyinosine. Deoxyinosine + Orthophosphate <=> Hypoxanthine + 2-Deoxy-D-ribose 1-phosphate (R02748, EC 2.4.2.1). Catalysed by purine-nucleoside phosphorylase: HEP85_25125.
- IMP <=> Hypoxanthine. IMP + Diphosphate <=> Hypoxanthine + 5-Phospho-alpha-D-ribose 1-diphosphate (R01132, EC 2.4.2.8). Catalysed by hypoxanthine phosphoribosyltransferase: hpt.
- IMP <=> GMP. IMP + Ammonia + NADP+ <=> GMP + NADPH + H+ (R01134, EC 1.7.1.7). Catalysed by GMP reductase: HEP85_08060.
- Dimethylallyl diphosphate <=> tRNA containing 6-isopentenyladenosine. Dimethylallyl diphosphate + tRNA adenine <=> Diphosphate + tRNA containing 6-isopentenyladenosine (R01122, EC 2.5.1.75). Catalysed by tRNA dimethylallyltransferase: miaA (HEP85_29430).
- 3-Methyl-2-oxobutanoic acid <=> L-Valine. L-Valine + Pyruvate <=> 3-Methyl-2-oxobutanoic acid + L-Alanine (R01215, EC 2.6.1.66). Catalysed by alanine-synthesizing transaminase: HEP85_25510, HEP85_31150.
- 3-Methyl-2-oxobutanoic acid <=> L-Valine. L-Valine + H2O + NAD+ <=> 3-Methyl-2-oxobutanoic acid + Ammonia + NADH + H+ (R01434, EC 1.4.1.23, 1.4.1.9). Catalysed by leucine dehydrogenase: HEP85_37620; valine dehydrogenase (NAD+): HEP85_19690.
- 3-Methyl-2-oxobutanoic acid <=> [Dihydrolipoyllysine-residue (2-methylpropanoyl)transferase] S-(2-methylpropanoyl)dihydrolipoyllysine. 3-Methyl-2-oxobutanoic acid + Enzyme N6-(lipoyl)lysine <=> [Dihydrolipoyllysine-residue (2-methylpropanoyl)transferase] S-(2-methylpropanoyl)dihydrolipoyllysine + CO2 (R01701, EC 1.2.4.4). Catalysed by 2-oxoisovalerate dehydrogenase E1 component subunit alpha: pdhA; 2-oxoisovalerate dehydrogenase E1 component subunit beta: HEP85_21355, HEP85_21435; 2-oxoisovalerate dehydrogenase E1 component: HEP85_37220.
- 2-Oxobutanoate <=> 2-(alpha-Hydroxypropyl)thiamine diphosphate. 2-Oxobutanoate + Thiamin diphosphate <=> 2-(alpha-Hydroxypropyl)thiamine diphosphate + CO2 (R10996, EC 1.2.4.4). Catalysed by 2-oxoisovalerate dehydrogenase E1 component subunit alpha: pdhA; 2-oxoisovalerate dehydrogenase E1 component subunit beta: HEP85_21355, HEP85_21435; 2-oxoisovalerate dehydrogenase E1 component: HEP85_37220.
- 2-(alpha-Hydroxypropyl)thiamine diphosphate <=> Enzyme N6-(S-propyldihydrolipoyl)lysine. 2-(alpha-Hydroxypropyl)thiamine diphosphate + Enzyme N6-(lipoyl)lysine <=> Enzyme N6-(S-propyldihydrolipoyl)lysine + Thiamin diphosphate (R10997, EC 1.2.4.4). Catalysed by 2-oxoisovalerate dehydrogenase E1 component subunit alpha: pdhA; 2-oxoisovalerate dehydrogenase E1 component subunit beta: HEP85_21355, HEP85_21435; 2-oxoisovalerate dehydrogenase E1 component: HEP85_37220.
- (S)-3-Methyl-2-oxopentanoic acid <=> L-Isoleucine. L-Isoleucine + NAD+ + H2O <=> (S)-3-Methyl-2-oxopentanoic acid + Ammonia + NADH + H+ (R02196, EC 1.4.1.9). Catalysed by leucine dehydrogenase: HEP85_37620.
- (S)-3-Methyl-2-oxopentanoic acid <=> [Dihydrolipoyllysine-residue (2-methylpropanoyl)transferase] S-(2-methylbutanoyl)dihydrolipoyllysine. (S)-3-Methyl-2-oxopentanoic acid + Enzyme N6-(lipoyl)lysine <=> [Dihydrolipoyllysine-residue (2-methylpropanoyl)transferase] S-(2-methylbutanoyl)dihydrolipoyllysine + CO2 (R04225, EC 1.2.4.4). Catalysed by 2-oxoisovalerate dehydrogenase E1 component subunit alpha: pdhA; 2-oxoisovalerate dehydrogenase E1 component subunit beta: HEP85_21355, HEP85_21435; 2-oxoisovalerate dehydrogenase E1 component: HEP85_37220.
- (S)-2-Methylbutanoyl-CoA <=> [Dihydrolipoyllysine-residue (2-methylpropanoyl)transferase] S-(2-methylbutanoyl)dihydrolipoyllysine. (S)-2-Methylbutanoyl-CoA + Enzyme N6-(dihydrolipoyl)lysine <=> CoA + [Dihydrolipoyllysine-residue (2-methylpropanoyl)transferase] S-(2-methylbutanoyl)dihydrolipoyllysine (R03174, EC 2.3.1.168). Catalysed by 2-oxoisovalerate dehydrogenase E2 component (dihydrolipoyl transacylase): HEP85_21360, HEP85_21440.
- alpha-D-Glucose <=> D-Fructose (R00878, EC 5.3.1.5). Catalysed by xylose isomerase: xylA (HEP85_06455).
- D-Fructose <=> D-Fructose 6-phosphate. ATP + D-Fructose <=> ADP + D-Fructose 6-phosphate (R00760, EC 2.7.1.4). Catalysed by fructokinase: HEP85_10860, HEP85_37645, HEP85_38165.
- D-Fructose 1-phosphate <=> Glycerone phosphate. D-Fructose 1-phosphate <=> Glycerone phosphate + D-Glyceraldehyde (R02568, EC 4.1.2.13). Catalysed by fructose-bisphosphate aldolase, class II: HEP85_05600, fbaA.
- D-Fructose 1-phosphate <=> D-Fructose 1,6-bisphosphate. ATP + D-Fructose 1-phosphate <=> ADP + D-Fructose 1,6-bisphosphate (R13203, EC 2.7.1.56). Catalysed by 1-phosphofructokinase: pfkB (HEP85_17785).
- D-Fructose <=> D-Fructose 1-phosphate. Protein N(pi)-phospho-L-histidine + D-Fructose <=> Protein histidine + D-Fructose 1-phosphate (R03232, EC 2.7.1.202). Catalysed by fructose PTS system EIIBC or EIIC component: HEP85_17780.
- alpha-D-Glucose <=> beta-D-Glucose (R01602, EC 5.1.3.3). Catalysed by aldose 1-epimerase: HEP85_13415, HEP85_13520, HEP85_22030.
- beta-D-Glucose <=> beta-D-Glucose 6-phosphate. ATP + beta-D-Glucose <=> ADP + beta-D-Glucose 6-phosphate (R01600, EC 2.7.1.2). Catalysed by glucokinase: HEP85_05790, HEP85_11905, HEP85_18700, HEP85_31305, HEP85_41155.
- beta-D-Glucose <=> beta-D-Glucose 6-phosphate. Polyphosphate + beta-D-Glucose <=> Polyphosphate + beta-D-Glucose 6-phosphate (R02187, EC 2.7.1.63). Catalysed by polyphosphate glucokinase: ppgK.
- alpha-D-Glucose 6-phosphate <=> alpha-D-Glucose. Protein N(pi)-phospho-L-histidine + D-Glucose <=> Protein histidine + alpha-D-Glucose 6-phosphate (R02738, EC 2.7.1.199). Catalysed by sugar PTS system EIIA component: HEP85_07625.
- CTP <=> CMP. CTP + H2O <=> CMP + Diphosphate (R00515, EC 3.6.1.-). Catalysed by nucleoside triphosphate pyrophosphatase: HEP85_25155.
- CMP <=> Cytidine. CMP + H2O <=> Cytidine + Orthophosphate (R00511, EC 3.1.3.5). Catalysed by 5'-nucleotidase: HEP85_19315, HEP85_28770; 5'-nucleotidase: HEP85_15770.
- Cytidine <=> Uridine. Cytidine + H2O <=> Uridine + Ammonia (R01878, EC 3.5.4.5). Catalysed by cytidine deaminase: HEP85_25005.
- Uridine <=> Uracil. Uridine + H2O <=> Uracil + D-Ribose (R01080, EC 3.2.2.3). Catalysed by inosine/uridine nucleosidase: HEP85_14860.
- Uracil <=> Cytosine. Cytosine + H2O <=> Uracil + Ammonia (R00974, EC 3.5.4.1). Catalysed by cytosine/creatinine deaminase: HEP85_23745; cytosine/creatinine deaminase: HEP85_23305.
- Uracil <=> Pseudouridine 5'-phosphate. Uracil + D-Ribose 5-phosphate <=> Pseudouridine 5'-phosphate + H2O (R01055, EC 4.2.1.70). Catalysed by pseudouridylate synthase: HEP85_10965.
- CMP <=> Cytidine. ATP + Cytidine <=> ADP + CMP (R00513, EC 2.7.1.48). Catalysed by uridine kinase: HEP85_25085.
- CMP <=> Cytidine. UTP + Cytidine <=> UDP + CMP (R00516). Catalysed by uridine kinase: HEP85_25085.
- CMP <=> Cytidine. GTP + Cytidine <=> GDP + CMP (R00517, EC 2.7.1.48). Catalysed by uridine kinase: HEP85_25085.
- CMP <=> Cytidine. dATP + Cytidine <=> dADP + CMP (R01548). Catalysed by uridine kinase: HEP85_25085.
- CMP <=> Cytidine. dGTP + Cytidine <=> dGDP + CMP (R02091). Catalysed by uridine kinase: HEP85_25085.
- CMP <=> Cytidine. dCTP + Cytidine <=> dCDP + CMP (R02371). Catalysed by uridine kinase: HEP85_25085.
- CMP <=> Cytidine. dUTP + Cytidine <=> dUDP + CMP (R02372). Catalysed by uridine kinase: HEP85_25085.
- CDP <=> CMP. ATP + CMP <=> ADP + CDP (R00512, EC 2.7.4.25). Catalysed by CMP/dCMP kinase: cmk (HEP85_09710).
- dCTP <=> dUTP. dCTP + H2O <=> dUTP + Ammonia (R02325, EC 3.5.4.13). Catalysed by dCTP deaminase: dcd (HEP85_21890).
- dUDP <=> dUMP. ATP + dUMP <=> ADP + dUDP (R02098, EC 2.7.4.9). Catalysed by dTMP kinase: tmk.
- D-Proline <=> 1-Pyrroline-2-carboxylate. D-Proline + Oxygen <=> 1-Pyrroline-2-carboxylate + Hydrogen peroxide (R02894, EC 1.4.3.3). Catalysed by D-amino-acid oxidase: HEP85_33270.
- Cadaverine <=> 5-Aminopentanal. Cadaverine + H2O + Oxygen <=> 5-Aminopentanal + Ammonia + Hydrogen peroxide (R06740, EC 1.4.3.21). Catalysed by primary-amine oxidase: HEP85_30455.
- L-Serine <=> Dehydroalanine. L-Serine <=> Dehydroalanine + H2O (R00590, EC 4.3.1.17). Catalysed by L-serine dehydratase: HEP85_27880.
- L-Serine <=> L-Cysteine. L-Serine + Hydrogen sulfide <=> L-Cysteine + H2O (R00891, EC 4.2.1.22). Catalysed by cystathionine beta-synthase: HEP85_17060.
- L-Serine <=> 5,10-Methylenetetrahydromethanopterin. L-Serine + 5,6,7,8-Tetrahydromethanopterin <=> 5,10-Methylenetetrahydromethanopterin + Glycine + H2O (R09099, EC 2.1.2.1). Catalysed by glycine hydroxymethyltransferase: HEP85_24645, glyA.
- D-Glycerate <=> 2-Hydroxy-3-oxopropanoate. D-Glycerate + NAD+ <=> 2-Hydroxy-3-oxopropanoate + NADH + H+ (R01745, EC 1.1.1.60). Catalysed by 2-hydroxy-3-oxopropionate reductase: HEP85_31065.
- D-Glycerate <=> 2-Hydroxy-3-oxopropanoate. D-Glycerate + NADP+ <=> 2-Hydroxy-3-oxopropanoate + NADPH + H+ (R01747, EC 1.1.1.60). Catalysed by 2-hydroxy-3-oxopropionate reductase: HEP85_31065.
- Chitin <=> N-Acetyl-D-glucosamine. Chitin + H2O <=> N-Acetyl-D-glucosamine + Chitin (R01206, EC 3.2.1.14). Catalysed by chitinase: HEP85_27435, HEP85_35030.
- Chitosan <=> D-Glucosaminide. Chitosan + H2O <=> D-Glucosaminide + Chitosan (R02833, EC 3.2.1.132). Catalysed by chitosanase: HEP85_11380.
- Chitin <=> Chitobiose. Chitin + H2O <=> Chitobiose + Chitin (R02334, EC 3.2.1.14). Catalysed by chitinase: HEP85_27435, HEP85_35030.
- Chitobiose <=> N-Acetyl-D-glucosamine. Chitobiose + H2O <=> 2 N-Acetyl-D-glucosamine (R00022, EC 3.2.1.52). Catalysed by beta-N-acetylhexosaminidase: HEP85_15335, HEP85_26695, HEP85_34945; hexosaminidase: HEP85_15470, HEP85_16265.
- Uroporphyrinogen I <=> Coproporphyrinogen I. Uroporphyrinogen I <=> Coproporphyrinogen I + 4 CO2 (R04972, EC 4.1.1.37). Catalysed by uroporphyrinogen decarboxylase: hemE.
- Protoporphyrin <=> Magnesium protoporphyrin. ATP + Protoporphyrin + Magnesium cation + H2O <=> ADP + Orthophosphate + Magnesium protoporphyrin + 2 H+ (R03877, EC 6.6.1.1). Catalysed by magnesium chelatase subunit D: HEP85_10270.
- Heme <=> Heme O. Heme + H2O + trans,trans-Farnesyl diphosphate <=> Heme O + Diphosphate (R07411, EC 2.5.1.141). Catalysed by heme o synthase: HEP85_10755.
- Heme O <=> Heme A. Heme O + H2O + 2 Acceptor <=> Heme A + 2 Reduced acceptor (R07412, EC 1.17.99.9). Catalysed by heme a synthase: HEP85_10735.
- Heme <=> Biliverdin. Heme + 6 Reduced ferredoxin + 3 Oxygen + 6 H+ <=> Biliverdin + Fe2+ + CO + 6 Oxidized ferredoxin + 3 H2O (R11579, EC 1.14.15.20). Catalysed by heme oxygenase (biliverdin-producing, ferredoxin): HEP85_12565.
- Hydroxyproline <=> L-1-Pyrroline-3-hydroxy-5-carboxylate. Hydroxyproline + NAD+ <=> L-1-Pyrroline-3-hydroxy-5-carboxylate + NADH + H+ (R03291, EC 1.5.1.2). Catalysed by pyrroline-5-carboxylate reductase: proC.
- Hydroxyproline <=> L-1-Pyrroline-3-hydroxy-5-carboxylate. Hydroxyproline + NADP+ <=> L-1-Pyrroline-3-hydroxy-5-carboxylate + NADPH + H+ (R03293, EC 1.5.1.2). Catalysed by pyrroline-5-carboxylate reductase: proC.
- L-Proline <=> D-Proline (R01255, EC 5.1.1.4). Catalysed by proline racemase: HEP85_32845.
- UMP <=> UTP. UTP + H2O <=> UMP + Diphosphate (R00662, EC 3.6.1.-). Catalysed by nucleoside triphosphate pyrophosphatase: HEP85_25155.
- UMP <=> Uridine. UMP + H2O <=> Uridine + Orthophosphate (R00963, EC 3.1.3.5). Catalysed by 5'-nucleotidase: HEP85_19315, HEP85_28770; 5'-nucleotidase: HEP85_15770.
- UMP <=> Uracil. UMP + Diphosphate <=> Uracil + 5-Phospho-alpha-D-ribose 1-diphosphate (R00966, EC 2.4.2.9). Catalysed by uracil phosphoribosyltransferase: upp (HEP85_20025); pyrimidine operon attenuation protein / uracil phosphoribosyltransferase: pyrR (HEP85_08165).
- UMP <=> Uridine. UTP + Uridine <=> UDP + UMP (R00967). Catalysed by uridine kinase: HEP85_25085.
- UMP <=> Uridine. GTP + Uridine <=> GDP + UMP (R00968, EC 2.7.1.48). Catalysed by uridine kinase: HEP85_25085.
- UMP <=> Uridine. ITP + Uridine <=> IDP + UMP (R00970). Catalysed by uridine kinase: HEP85_25085.
- UMP <=> Uridine. dGTP + Uridine <=> dGDP + UMP (R01880). Catalysed by uridine kinase: HEP85_25085.
- UMP <=> Uridine. dTTP + Uridine <=> dTDP + UMP (R02097). Catalysed by uridine kinase: HEP85_25085.
- UMP <=> Uridine. dCTP + Uridine <=> dCDP + UMP (R02327). Catalysed by uridine kinase: HEP85_25085.
- UMP <=> Uridine. dUTP + Uridine <=> dUDP + UMP (R02332). Catalysed by uridine kinase: HEP85_25085.
- Thiamin diphosphate <=> Thiamin monophosphate. Thiamin diphosphate + H2O <=> Thiamin monophosphate + Orthophosphate (R00615, EC 3.6.1.-). Catalysed by ribosome biogenesis GTPase / thiamine phosphate phosphatase: rsgA.
- Thiamin diphosphate <=> Thiamin triphosphate. Thiamin diphosphate + ADP <=> Thiamin triphosphate + AMP (R11319, EC 2.7.4.3). Catalysed by adenylate kinase: HEP85_24065.
- Inositol 1-phosphate <=> myo-Inositol. Inositol 1-phosphate + H2O <=> myo-Inositol + Orthophosphate (R01185, EC 3.1.3.25). Catalysed by myo-inositol-1(or 4)-monophosphatase: HEP85_29780, HEP85_40890.
- myo-Inositol <=> 2,4,6/3,5-Pentahydroxycyclohexanone. myo-Inositol + NAD+ <=> 2,4,6/3,5-Pentahydroxycyclohexanone + NADH + H+ (R01183, EC 1.1.1.18). Catalysed by myo-inositol 2-dehydrogenase / D-chiro-inositol 1-dehydrogenase: HEP85_04355, HEP85_12695, HEP85_31275.
- 2,4,6/3,5-Pentahydroxycyclohexanone <=> 3D-3,5/4-Trihydroxycyclohexane-1,2-dione. 2,4,6/3,5-Pentahydroxycyclohexanone <=> 3D-3,5/4-Trihydroxycyclohexane-1,2-dione + H2O (R02782, EC 4.2.1.44). Catalysed by inosose dehydratase: HEP85_15205.
- 3D-3,5/4-Trihydroxycyclohexane-1,2-dione <=> 5-Deoxy-D-glucuronate. 3D-3,5/4-Trihydroxycyclohexane-1,2-dione + H2O <=> 5-Deoxy-D-glucuronate (R08603, EC 3.7.1.22). Catalysed by 3D-(3,5/4)-trihydroxycyclohexane-1,2-dione acylhydrolase (decyclizing): iolD (HEP85_15185).
- 5-Deoxy-D-glucuronate <=> 2-Deoxy-5-keto-D-gluconic acid (R08503, EC 5.3.1.30). Catalysed by 5-deoxy-glucuronate isomerase: iolB (HEP85_15190).
- 1-Phosphatidyl-D-myo-inositol <=> Phosphatidyl-myo-inositol monomannoside. GDP-D-mannose + 1-Phosphatidyl-D-myo-inositol <=> GDP + Phosphatidyl-myo-inositol monomannoside (R12038, EC 2.4.1.345). Catalysed by phosphatidyl-myo-inositol alpha-mannosyltransferase: HEP85_08345.
- Triacylated phosphatidyl-myo-inositol monomannoside <=> Triacylated phosphatidyl-myo-inositol dimannoside. GDP-D-mannose + Triacylated phosphatidyl-myo-inositol monomannoside <=> GDP + Triacylated phosphatidyl-myo-inositol dimannoside (R12041, EC 2.4.1.346). Catalysed by phosphatidyl-myo-inositol dimannoside synthase: HEP85_11940.
- Triacylated phosphatidyl-myo-inositol dimannoside <=> Triacylated phosphatidyl-myo-inositol trimannoside. GDP-D-mannose + Triacylated phosphatidyl-myo-inositol dimannoside <=> GDP + Triacylated phosphatidyl-myo-inositol trimannoside (R11994, EC 2.4.1.-). Catalysed by alpha-1,6-mannosyltransferase: HEP85_07810.
- Phosphatidyl-myo-inositol monomannoside <=> Phosphatidyl-myo-inositol dimannoside. GDP-D-mannose + Phosphatidyl-myo-inositol monomannoside <=> GDP + Phosphatidyl-myo-inositol dimannoside (R12040, EC 2.4.1.346). Catalysed by phosphatidyl-myo-inositol dimannoside synthase: HEP85_11940.
- Menaquinone <=> Menaquinol. Menaquinone + H+ + NADH <=> Menaquinol + NAD+ (R02964, EC 1.6.5.2). Catalysed by NAD(P)H dehydrogenase (quinone): HEP85_28470; NAD(P)H dehydrogenase (quinone): HEP85_23615, HEP85_25290, HEP85_30665.
- 4-Hydroxybenzoate <=> 4-Hydroxybenzaldehyde. 4-Hydroxybenzaldehyde + NAD+ + H2O <=> 4-Hydroxybenzoate + NADH + H+ (R01293, EC 1.2.1.28). Catalysed by benzaldehyde dehydrogenase (NAD): HEP85_34335.
- 4-Hydroxybenzoate <=> 3,4-Dihydroxybenzoate. 4-Hydroxybenzoate + Oxygen + NADPH + H+ <=> 3,4-Dihydroxybenzoate + NADP+ + H2O (R01298, EC 1.14.13.2). Catalysed by p-hydroxybenzoate 3-monooxygenase: HEP85_17095, HEP85_34330, HEP85_36340.
- 2-Polyprenyl-6-methoxy-1,4-benzoquinone <=> 2-Polyprenyl-3-methyl-6-methoxy-1,4-benzoquinone. 2-Polyprenyl-6-methoxy-1,4-benzoquinone + S-Adenosyl-L-methionine <=> 2-Polyprenyl-3-methyl-6-methoxy-1,4-benzoquinone + S-Adenosyl-L-homocysteine (R08774). Catalysed by demethylmenaquinone methyltransferase / 2-methoxy-6-polyprenyl-1,4-benzoquinol methylase: HEP85_23440.
- Links Ubiquinol and Ubiquinone. 2 Ubiquinol + Oxygen + 4 H+ <=> 2 Ubiquinone + 2 H2O + 4 H+ (R11325, EC 7.1.1.7). Catalysed by cytochrome bd ubiquinol oxidase subunit I: HEP85_20630, HEP85_43050; cytochrome bd ubiquinol oxidase subunit II: cydB (HEP85_20625), HEP85_43055.
- L-Homocysteine <=> L-Methionine. S-Methyl-L-methionine + L-Homocysteine <=> 2 L-Methionine (R11063, EC 2.1.1.10). Catalysed by homocysteine S-methyltransferase: mmuM (HEP85_30640).
- meso-2,6-Diaminoheptanedioate <=> UDP-N-acetylmuramoyl-L-alanyl-gamma-D-glutamyl-meso-2,6-diaminopimelate. ATP + UDP-N-acetylmuramoyl-L-alanyl-D-glutamate + meso-2,6-Diaminoheptanedioate <=> ADP + Orthophosphate + UDP-N-acetylmuramoyl-L-alanyl-gamma-D-glutamyl-meso-2,6-diaminopimelate (R02788, EC 6.3.2.13). Catalysed by UDP-N-acetylmuramoyl-L-alanyl-D-glutamate--2,6-diaminopimelate ligase: HEP85_11710.
- UDP-N-acetylmuramoyl-L-alanyl-gamma-D-glutamyl-meso-2,6-diaminopimelate <=> UDP-N-acetylmuramoyl-L-alanyl-D-glutamyl-6-carboxy-L-lysyl-D-alanyl-D-alanine. ATP + UDP-N-acetylmuramoyl-L-alanyl-gamma-D-glutamyl-meso-2,6-diaminopimelate + D-Alanyl-D-alanine <=> ADP + Orthophosphate + UDP-N-acetylmuramoyl-L-alanyl-D-glutamyl-6-carboxy-L-lysyl-D-alanyl-D-alanine (R04617, EC 6.3.2.10). Catalysed by UDP-N-acetylmuramoyl-tripeptide--D-alanyl-D-alanine ligase: murF (HEP85_11705).
- UDP-N-acetylmuramoyl-L-alanyl-D-glutamyl-6-carboxy-L-lysyl-D-alanyl-D-alanine <=> Undecaprenyl-diphospho-N-acetylmuramoyl-L-alanyl-D-glutamyl-meso-2,6-diaminopimeloyl-D-alanyl-D-alanine. UDP-N-acetylmuramoyl-L-alanyl-D-glutamyl-6-carboxy-L-lysyl-D-alanyl-D-alanine + di-trans,poly-cis-Undecaprenyl phosphate <=> UMP + Undecaprenyl-diphospho-N-acetylmuramoyl-L-alanyl-D-glutamyl-meso-2,6-diaminopimeloyl-D-alanyl-D-alanine (R05630, EC 2.7.8.13). Catalysed by phospho-N-acetylmuramoyl-pentapeptide-transferase: mraY (HEP85_11700).
- Undecaprenyl-diphospho-N-acetylmuramoyl-L-alanyl-D-glutamyl-meso-2,6-diaminopimeloyl-D-alanyl-D-alanine <=> Undecaprenyl-diphospho-N-acetylmuramoyl-(N-acetylglucosamine)-L-alanyl-D-glutamyl-meso-2,6-diaminopimeloyl-D-alanyl-D-alanine. Undecaprenyl-diphospho-N-acetylmuramoyl-L-alanyl-D-glutamyl-meso-2,6-diaminopimeloyl-D-alanyl-D-alanine + UDP-N-acetyl-alpha-D-glucosamine <=> Undecaprenyl-diphospho-N-acetylmuramoyl-(N-acetylglucosamine)-L-alanyl-D-glutamyl-meso-2,6-diaminopimeloyl-D-alanyl-D-alanine + UDP (R05032, EC 2.4.1.227). Catalysed by UDP-N-acetylglucosamine--N-acetylmuramyl-(pentapeptide) pyrophosphoryl-undecaprenol N-acetylglucosamine transferase: murG (HEP85_11685).
- Sucrose <=> D-Glucose + D-Fructose. Sucrose + H2O <=> D-Fructose + D-Glucose (R00801, EC 3.2.1.20, 3.2.1.26). Catalysed by alpha-glucosidase: HEP85_02410, HEP85_07645, HEP85_12355, HEP85_32875; beta-fructofuranosidase: HEP85_44860.
- alpha,alpha-Trehalose <=> D-Glucose. alpha,alpha-Trehalose + Orthophosphate <=> D-Glucose + beta-D-Glucose 1-phosphate (R02727, EC 2.4.1.64). Catalysed by alpha,alpha-trehalose phosphorylase: HEP85_40835.
- UDP-glucose <=> alpha,alpha'-Trehalose 6-phosphate. UDP-glucose + alpha-D-Glucose 6-phosphate <=> UDP + alpha,alpha'-Trehalose 6-phosphate (R02737, EC 2.4.1.15). Catalysed by trehalose 6-phosphate synthase: HEP85_18680.
- Cellulose <=> Cellobiose. Cellulose + H2O <=> Cellulose + Cellobiose (R02886, EC 3.2.1.91). Catalysed by cellulose 1,4-beta-cellobiosidase: HEP85_41480.
- Cellobiose <=> D-Glucose. Cellobiose + H2O <=> 2 D-Glucose (R00306, EC 3.2.1.21). Catalysed by beta-glucosidase: HEP85_13420, HEP85_28205; beta-glucosidase: HEP85_13915, HEP85_15550, HEP85_35525.
- Cellulose <=> Cellodextrin. Cellulose + H2O <=> Cellulose + Cellodextrin (R11307, EC 3.2.1.4). Catalysed by endoglucanase: HEP85_15750, HEP85_34910, HEP85_41475.
- Cellodextrin <=> Cellobiose. Cellodextrin + (n-2) H2O <=> (n-2) D-Glucose + Cellobiose (R02887, EC 3.2.1.21). Catalysed by beta-glucosidase: HEP85_13420, HEP85_28205; beta-glucosidase: HEP85_13915, HEP85_15550, HEP85_35525.
- Cellodextrin <=> Cellobiose (R11308, EC 3.2.1.4, 3.2.1.91). Catalysed by endoglucanase: HEP85_15750, HEP85_34910, HEP85_41475; cellulose 1,4-beta-cellobiosidase: HEP85_41480.
- beta-D-Glucoside <=> D-Glucose. beta-D-Glucoside + H2O <=> D-Glucose + ROH (R03527, EC 3.2.1.21). Catalysed by beta-glucosidase: HEP85_13420, HEP85_28205; beta-glucosidase: HEP85_13915, HEP85_15550, HEP85_35525.
- D-Glucuronolactone <=> D-Glucarate. D-Glucuronolactone + NAD+ + 2 H2O <=> D-Glucarate + NADH + H+ (R02957, EC 1.2.1.3). Catalysed by aldehyde dehydrogenase (NAD+): HEP85_04080, HEP85_05085, HEP85_09400, HEP85_12905, HEP85_22635, HEP85_25100.
- D-Glucarate <=> 5-Dehydro-4-deoxy-D-glucarate. D-Glucarate <=> 5-Dehydro-4-deoxy-D-glucarate + H2O (R02752, EC 4.2.1.40). Catalysed by glucarate dehydratase: HEP85_02290, HEP85_41960.
- 5-Dehydro-4-deoxy-D-glucarate <=> 2,5-Dioxopentanoate. 5-Dehydro-4-deoxy-D-glucarate <=> 2,5-Dioxopentanoate + H2O + CO2 (R02279, EC 4.2.1.41). Catalysed by 5-dehydro-4-deoxyglucarate dehydratase: HEP85_10525, HEP85_41965.
- 2,5-Dioxopentanoate <=> 2-Oxoglutarate. 2,5-Dioxopentanoate + NAD+ + H2O <=> 2-Oxoglutarate + NADH + H+ (R11768, EC 1.2.1.-). Catalysed by alpha-ketoglutaric semialdehyde dehydrogenase: HEP85_20500.
- D-Glucarate <=> 2-Dehydro-3-deoxy-D-glucarate. D-Glucarate <=> 2-Dehydro-3-deoxy-D-glucarate + H2O (R08056, EC 4.2.1.40). Catalysed by glucarate dehydratase: HEP85_02290, HEP85_41960.
- L-Xylulose <=> L-Xylulose 1-phosphate. ATP + L-Xylulose <=> ADP + L-Xylulose 1-phosphate (R01902, EC 2.7.1.5). Catalysed by rhamnulokinase: HEP85_35205.
- O-Succinyl-L-homoserine <=> 2-Oxobutanoate. O-Succinyl-L-homoserine + H2O <=> 2-Oxobutanoate + Succinate + Ammonia (R00999, EC 2.5.1.48). Catalysed by cystathionine gamma-synthase: HEP85_25365.
- O-Succinyl-L-homoserine <=> L-Homocysteine. O-Succinyl-L-homoserine + Hydrogen sulfide <=> L-Homocysteine + Succinate (R01288, EC 2.5.1.48). Catalysed by cystathionine gamma-synthase: HEP85_25365.
- Indolepyruvate <=> Indole-3-acetaldehyde. Indolepyruvate <=> Indole-3-acetaldehyde + CO2 (R01974, EC 4.1.1.74). Catalysed by indolepyruvate decarboxylase: HEP85_43600.
- Indole-3-acetaldehyde <=> Indole-3-acetate. Indole-3-acetaldehyde + NAD+ + H2O <=> Indole-3-acetate + NADH + H+ (R02678, EC 1.2.1.3). Catalysed by aldehyde dehydrogenase (NAD+): HEP85_04080, HEP85_05085, HEP85_09400, HEP85_12905, HEP85_22635, HEP85_25100.
- (Indol-3-yl)acetamide <=> Indole-3-acetate. (Indol-3-yl)acetamide + H2O <=> Indole-3-acetate + Ammonia (R03096, EC 3.5.1.4). Catalysed by amidase: HEP85_33950, HEP85_34320.
- 3-Indoleacetonitrile <=> Indole-3-acetate. 3-Indoleacetonitrile + 2 H2O <=> Indole-3-acetate + Ammonia (R03093, EC 3.5.5.1). Catalysed by nitrilase: HEP85_38770.
- 3-Oxoadipate <=> 2-Maleylacetate. 3-Oxoadipate + NAD+ <=> 2-Maleylacetate + NADH + H+ (R02988, EC 1.3.1.32). Catalysed by maleylacetate reductase: HEP85_03015, HEP85_31350, HEP85_33645.
- 3-Oxoadipate <=> 2-Maleylacetate. 3-Oxoadipate + NADP+ <=> 2-Maleylacetate + NADPH + H+ (R02989, EC 1.3.1.32). Catalysed by maleylacetate reductase: HEP85_03015, HEP85_31350, HEP85_33645.
- L-Formylkynurenine <=> Formylanthranilate. L-Formylkynurenine + H2O <=> Formylanthranilate + L-Alanine (R03936, EC 3.7.1.3). Catalysed by kynureninase: kynU.
- Anthranilate <=> L-Kynurenine. L-Kynurenine + H2O <=> Anthranilate + L-Alanine (R00987, EC 3.7.1.3). Catalysed by kynureninase: kynU.
- 3-Hydroxyanthranilate <=> Cinnavalininate. 2 3-Hydroxyanthranilate + 4 Oxygen <=> Cinnavalininate + 2 Superoxide + 2 Hydrogen peroxide + 2 H+ (R02670, EC 1.11.1.21, 1.11.1.6). Catalysed by catalase: HEP85_25780, HEP85_26540, HEP85_31060; catalase-peroxidase: katG.
- Nicotinate D-ribonucleotide <=> Nicotinate. Nicotinate D-ribonucleotide + Diphosphate + ADP + Orthophosphate <=> Nicotinate + 5-Phospho-alpha-D-ribose 1-diphosphate + ATP + H2O + H+ (R01724, EC 6.3.4.21). Catalysed by nicotinate phosphoribosyltransferase: HEP85_16110.
